AGORA 1.03 Paenibacillus daejeonensis DSM 15491: Sulfur metabolism
Organism: Paenibacillus daejeonensis DSM 15491
6 reactions and 21 genes.

1. Adenosine phosphosulfate reductase (Menaquinol) (APSRmq)
   Menaquinol 8 + Phosphoadenosine phosphosulfate → 2 H+ + Menaquinone 8 + adenosine 3,5-bismonophosphate(4-) + Sulfite  (cytosol)
   Genes: 1122917.3.peg.1252

2. Thiosulfate thiol sulfurtransferase (TSULST)
   2 Reduced glutathione + thiosulfate(2-) ⇌ Oxidized glutathione + Hydrogen sulfide + Sulfite  (cytosol)
   Genes: g.29647.CDS.6322 or g.29647.CDS.5667 or g.29647.CDS.927

3. Sulfate adenyltransferase (SADT2), EC 2.7.7.4
   ATP + GTP + H2O + sulfate → 5-adenylyl sulfate(2-) + GDP + phosphate + Diphosphate  (cytosol)
   Genes: 1122917.3.peg.1253

4. FMN-dependent monooxygenase taurine (TFMO2)
   Reduced FMN + O2 + Taurine → Aminoacetaldehyde + FMN + H2O + H+ + Sulfite  (cytosol)
   Genes: g.29647.CDS.2654 or g.29647.CDS.2662

5. AMP,sulfite:thioredoxin-disulfide oxidoreductase(adenosine-5-phosphosulfate-forming) (PAAMOR)
   H2O + Phosphoadenosine phosphosulfate + Reduced thioredoxin → AMP + 2 H+ + phosphate + Sulfite + Oxidized thioredoxin  (cytosol)
   Genes: g.29647.CDS.1395 and g.29647.CDS.1395

6. Thioredoxin reductase (EC 1.8.1.9) (TRDRr)
   H+ + NADPH + Oxidized thioredoxin ⇌ NADP+ + Reduced thioredoxin  (cytosol)
   Genes: g.29647.CDS.963 or g.29647.CDS.3380 or g.29647.CDS.4943 or g.29647.CDS.1 or g.29647.CDS.3198 or g.29647.CDS.5946 or g.29647.CDS.6139 or g.29647.CDS.5063 or g.29647.CDS.742 or g.29647.CDS.2660 or g.29647.CDS.4391 or g.29647.CDS.4912 or g.29647.CDS.6013